A KEGG organism pathway
Organism: Fervidibacillus albus (Prokaryotes > Bacteria > Bacilli > Fervidibacillus)
Projected from a reference pathway through KEGG orthologs, so not all of it need apply to this organism.
Only part of this genome's gene assignments is listed here.

Reaction sequence 1 (genes listed for only part of it):
(1) L-Aspartate => 4-Phospho-L-aspartate. ATP + L-Aspartate <=> ADP + 4-Phospho-L-aspartate (R00480, EC 2.7.2.4). Catalysed by aspartate kinase: OE104_02395, dapG (OE104_05470).
(2) 4-Phospho-L-aspartate => L-Aspartate 4-semialdehyde. L-Aspartate 4-semialdehyde + Orthophosphate + NADP+ <=> 4-Phospho-L-aspartate + NADPH + H+ (R02291, EC 1.2.1.11). Catalysed by aspartate-semialdehyde dehydrogenase: asd (OE104_05465).
(3) L-Aspartate 4-semialdehyde => (2S,4S)-4-Hydroxy-2,3,4,5-tetrahydrodipicolinate. L-Aspartate 4-semialdehyde + Pyruvate <=> (2S,4S)-4-Hydroxy-2,3,4,5-tetrahydrodipicolinate + H2O (R10147, EC 4.3.3.7). Catalysed by 4-hydroxy-tetrahydrodipicolinate synthase: dapA (OE104_05475), hpaI (OE104_06425).
(4) (2S,4S)-4-Hydroxy-2,3,4,5-tetrahydrodipicolinate => 2,3,4,5-Tetrahydrodipicolinate. 2,3,4,5-Tetrahydrodipicolinate + NAD+ + H2O <=> (2S,4S)-4-Hydroxy-2,3,4,5-tetrahydrodipicolinate + NADH + H+ (R04198, EC 1.17.1.8). Catalysed by 4-hydroxy-tetrahydrodipicolinate reductase: dapB (OE104_04445). Alternatively: 2,3,4,5-Tetrahydrodipicolinate + NADP+ + H2O <=> (2S,4S)-4-Hydroxy-2,3,4,5-tetrahydrodipicolinate + NADPH + H+ (R04199, EC 1.17.1.8). Catalysed by 4-hydroxy-tetrahydrodipicolinate reductase: dapB.
(5) 2,3,4,5-Tetrahydrodipicolinate => N-Acetyl-L-2-amino-6-oxopimelate. 2,3,4,5-Tetrahydrodipicolinate + Acetyl-CoA + H2O <=> N-Acetyl-L-2-amino-6-oxopimelate + CoA (R04364, EC 2.3.1.89). Catalysed by tetrahydrodipicolinate N-acetyltransferase: dapD (OE104_07400).
(6) N-Acetyl-L-2-amino-6-oxopimelate => N6-Acetyl-LL-2,6-diaminoheptanedioate. Reaction R04467.
(7) N6-Acetyl-LL-2,6-diaminoheptanedioate => LL-2,6-Diaminoheptanedioate. N6-Acetyl-LL-2,6-diaminoheptanedioate + H2O <=> Acetate + LL-2,6-Diaminoheptanedioate (R02733, EC 3.5.1.47). Catalysed by N-acetyldiaminopimelate deacetylase: OE104_07395.
(8) LL-2,6-Diaminoheptanedioate <=> meso-2,6-Diaminoheptanedioate (R02735, EC 5.1.1.7). Catalysed by diaminopimelate epimerase: dapF (OE104_07025).
(9) meso-2,6-Diaminoheptanedioate => L-Lysine. meso-2,6-Diaminoheptanedioate <=> L-Lysine + CO2 (R00451, EC 4.1.1.20). Catalysed by diaminopimelate decarboxylase: lysA (OE104_04090).

Reaction sequence 2 (genes listed for only part of it):
(1) 5-Phospho-alpha-D-ribose 1-diphosphate => 1-(5-Phospho-D-ribosyl)-ATP. 1-(5-Phospho-D-ribosyl)-ATP + Diphosphate <=> ATP + 5-Phospho-alpha-D-ribose 1-diphosphate (R01071, EC 2.4.2.17). Catalysed by ATP phosphoribosyltransferase: hisG (OE104_06630); ATP phosphoribosyltransferase regulatory subunit: hisZ (OE104_06635).
(2) 1-(5-Phospho-D-ribosyl)-ATP => Phosphoribosyl-AMP. 1-(5-Phospho-D-ribosyl)-ATP + H2O <=> Phosphoribosyl-AMP + Diphosphate (R04035, EC 3.6.1.31). Catalysed by phosphoribosyl-AMP cyclohydrolase / phosphoribosyl-ATP pyrophosphohydrolase: hisIE (OE104_06600).
(3) Phosphoribosyl-AMP => 5-(5-Phospho-D-ribosylaminoformimino)-1-(5-phosphoribosyl)-imidazole-4-carboxamide. Phosphoribosyl-AMP + H2O <=> 5-(5-Phospho-D-ribosylaminoformimino)-1-(5-phosphoribosyl)-imidazole-4-carboxamide (R04037, EC 3.5.4.19). Catalysed by phosphoribosyl-AMP cyclohydrolase / phosphoribosyl-ATP pyrophosphohydrolase: hisIE.
(4) 5-(5-Phospho-D-ribosylaminoformimino)-1-(5-phosphoribosyl)-imidazole-4-carboxamide <=> N-(5'-Phospho-D-1'-ribulosylformimino)-5-amino-1-(5''-phospho-D-ribosyl)-4-imidazolecarboxamide (R04640, EC 5.3.1.16). Catalysed by phosphoribosylformimino-5-aminoimidazole carboxamide ribotide isomerase: hisA (OE104_06610).
(5) N-(5'-Phospho-D-1'-ribulosylformimino)-5-amino-1-(5''-phospho-D-ribosyl)-4-imidazolecarboxamide => D-erythro-1-(Imidazol-4-yl)glycerol 3-phosphate. N-(5'-Phospho-D-1'-ribulosylformimino)-5-amino-1-(5''-phospho-D-ribosyl)-4-imidazolecarboxamide + L-Glutamine <=> D-erythro-1-(Imidazol-4-yl)glycerol 3-phosphate + 1-(5'-Phosphoribosyl)-5-amino-4-imidazolecarboxamide + L-Glutamate (R04558, EC 4.3.2.10). Catalysed by imidazole glycerol-phosphate synthase subunit HisF: hisF (OE104_06605).
(6) D-erythro-1-(Imidazol-4-yl)glycerol 3-phosphate => 3-(Imidazol-4-yl)-2-oxopropyl phosphate. D-erythro-1-(Imidazol-4-yl)glycerol 3-phosphate <=> 3-(Imidazol-4-yl)-2-oxopropyl phosphate + H2O (R03457, EC 4.2.1.19). Catalysed by imidazoleglycerol-phosphate dehydratase: hisB (OE104_06620).
(7) 3-(Imidazol-4-yl)-2-oxopropyl phosphate => L-Histidinol phosphate. L-Histidinol phosphate + 2-Oxoglutarate <=> 3-(Imidazol-4-yl)-2-oxopropyl phosphate + L-Glutamate (R03243, EC 2.6.1.9). Catalysed by histidinol-phosphate aminotransferase: hisC (OE104_06595).
(8) L-Histidinol phosphate => L-Histidinol. Reaction R03013.
(9) L-Histidinol => L-Histidinal. L-Histidinol + NAD+ <=> L-Histidinal + NADH + H+ (R03012, EC 1.1.1.23). Catalysed by histidinol dehydrogenase: hisD (OE104_06625).
(10) L-Histidinal => L-Histidine. L-Histidinal + H2O + NAD+ <=> L-Histidine + NADH + H+ (R01163, EC 1.1.1.23). Catalysed by histidinol dehydrogenase: hisD.

Reaction sequence 3 (genes listed for only part of it):
(1) Phosphoenolpyruvate + D-Erythrose 4-phosphate => 2-Dehydro-3-deoxy-D-arabino-heptonate 7-phosphate. Phosphoenolpyruvate + D-Erythrose 4-phosphate + H2O <=> 2-Dehydro-3-deoxy-D-arabino-heptonate 7-phosphate + Orthophosphate (R01826, EC 2.5.1.54). Catalysed by 3-deoxy-7-phosphoheptulonate synthase / chorismate mutase: OE104_01795.
(2) 2-Dehydro-3-deoxy-D-arabino-heptonate 7-phosphate => 3-Dehydroquinate. 2-Dehydro-3-deoxy-D-arabino-heptonate 7-phosphate <=> 3-Dehydroquinate + Orthophosphate (R03083, EC 4.2.3.4). Catalysed by 3-dehydroquinate synthase: aroB (OE104_04375).
(3) 3-Dehydroquinate => 3-Dehydroshikimate. 3-Dehydroquinate <=> 3-Dehydroshikimate + H2O (R03084, EC 4.2.1.10). Catalysed by 3-dehydroquinate dehydratase I: aroD (OE104_09285).
(4) 3-Dehydroshikimate => Shikimate. Shikimate + NADP+ <=> 3-Dehydroshikimate + NADPH + H+ (R02413, EC 1.1.1.25). Catalysed by shikimate dehydrogenase: aroE (OE104_03170).
(5) Shikimate => Shikimate 3-phosphate. Reaction R02412.
(6) Shikimate 3-phosphate => 5-O-(1-Carboxyvinyl)-3-phosphoshikimate. Phosphoenolpyruvate + Shikimate 3-phosphate <=> Orthophosphate + 5-O-(1-Carboxyvinyl)-3-phosphoshikimate (R03460, EC 2.5.1.19). Catalysed by 3-phosphoshikimate 1-carboxyvinyltransferase: aroA (OE104_04380).
(7) 5-O-(1-Carboxyvinyl)-3-phosphoshikimate => Chorismate. 5-O-(1-Carboxyvinyl)-3-phosphoshikimate <=> Chorismate + Orthophosphate (R01714, EC 4.2.3.5). Catalysed by chorismate synthase: aroC (OE104_04370).

Reaction sequence 4:
(1) Glycerone phosphate <=> D-Glyceraldehyde 3-phosphate. D-Glyceraldehyde 3-phosphate <=> Glycerone phosphate (R01015, EC 5.3.1.1). Catalysed by triosephosphate isomerase (TIM): tpiA (OE104_00540).
(2) D-Glyceraldehyde 3-phosphate <=> 3-Phospho-D-glyceroyl phosphate. D-Glyceraldehyde 3-phosphate + Orthophosphate + NAD+ <=> 3-Phospho-D-glyceroyl phosphate + NADH + H+ (R01061, EC 1.2.1.12). Catalysed by glyceraldehyde 3-phosphate dehydrogenase (phosphorylating): gap (OE104_00530).
(3) 3-Phospho-D-glyceroyl phosphate <=> 3-Phospho-D-glycerate. ATP + 3-Phospho-D-glycerate <=> ADP + 3-Phospho-D-glyceroyl phosphate (R01512, EC 2.7.2.3). Catalysed by phosphoglycerate kinase: OE104_00535.
(4) 3-Phospho-D-glycerate <=> 2-Phospho-D-glycerate. 2-Phospho-D-glycerate <=> 3-Phospho-D-glycerate (R01518, EC 5.4.2.11, 5.4.2.12). Catalysed by 2,3-bisphosphoglycerate-dependent phosphoglycerate mutase: OE104_10145; 2,3-bisphosphoglycerate-independent phosphoglycerate mutase: gpmI (OE104_00545).
(5) 2-Phospho-D-glycerate <=> Phosphoenolpyruvate. 2-Phospho-D-glycerate <=> Phosphoenolpyruvate + H2O (R00658, EC 4.2.1.11). Catalysed by enolase 1/2/3: eno (OE104_00550).
(6) Phosphoenolpyruvate => Pyruvate. ATP + Pyruvate <=> ADP + Phosphoenolpyruvate (R00200, EC 2.7.1.40). Catalysed by pyruvate kinase: pyk (OE104_02150).

Reaction sequence 5:
(1) L-Aspartate => 4-Phospho-L-aspartate. Reaction R00480 (OE104_02395, dapG), as in step 1 of reaction sequence 1.
(2) 4-Phospho-L-aspartate => L-Aspartate 4-semialdehyde. Reaction R02291 (asd), as in step 2 of reaction sequence 1.
(3) L-Aspartate 4-semialdehyde => L-Homoserine. L-Homoserine + NAD+ <=> L-Aspartate 4-semialdehyde + NADH + H+ (R01773, EC 1.1.1.3). Catalysed by homoserine dehydrogenase: OE104_14775. Alternatively: L-Homoserine + NADP+ <=> L-Aspartate 4-semialdehyde + NADPH + H+ (R01775, EC 1.1.1.3). Catalysed by homoserine dehydrogenase: OE104_14775.
(4) L-Homoserine => O-Phospho-L-homoserine. ATP + L-Homoserine <=> ADP + O-Phospho-L-homoserine (R01771, EC 2.7.1.39). Catalysed by homoserine kinase: thrB (OE104_14785).
(5) O-Phospho-L-homoserine => L-Threonine. O-Phospho-L-homoserine + H2O <=> L-Threonine + Orthophosphate (R01466, EC 4.2.3.1). Catalysed by threonine synthase: thrC (OE104_14780).

Reaction sequence 6:
(1) D-Fructose 6-phosphate + D-Glyceraldehyde 3-phosphate <=> D-Erythrose 4-phosphate + D-Xylulose 5-phosphate (R01067, EC 2.2.1.1). Catalysed by transketolase: tkt (OE104_05950).
(2) D-Erythrose 4-phosphate + D-Fructose 6-phosphate <=> Sedoheptulose 7-phosphate + D-Glyceraldehyde 3-phosphate. Sedoheptulose 7-phosphate + D-Glyceraldehyde 3-phosphate <=> D-Erythrose 4-phosphate + D-Fructose 6-phosphate (R08575, EC 2.2.1.2). Catalysed by transaldolase: fsa (OE104_14155).
(3) Sedoheptulose 7-phosphate + D-Glyceraldehyde 3-phosphate <=> D-Ribose 5-phosphate + D-Xylulose 5-phosphate (R01641, EC 2.2.1.1). Catalysed by transketolase: tkt.
(4) D-Xylulose 5-phosphate <=> D-Ribulose 5-phosphate. D-Ribulose 5-phosphate <=> D-Xylulose 5-phosphate (R01529, EC 5.1.3.1). Catalysed by ribulose-phosphate 3-epimerase: rpe (OE104_04930).
(5) D-Ribulose 5-phosphate <=> D-Ribose 5-phosphate. D-Ribose 5-phosphate <=> D-Ribulose 5-phosphate (R01056, EC 5.3.1.6). Catalysed by ribose 5-phosphate isomerase B: rpiB (OE104_14220).

Reaction sequence 7:
(1) Oxaloacetate + Acetyl-CoA => Citrate. Citrate + CoA <=> Acetyl-CoA + H2O + Oxaloacetate (R00351, EC 2.3.3.1, 2.3.3.5). Catalysed by citrate synthase: citZ (OE104_02165), OE104_07545.
(2) Citrate => Isocitrate. Citrate <=> cis-Aconitate + H2O (R01325, EC 4.2.1.3). Catalysed by aconitate hydratase: acnA (OE104_06160). Then: Isocitrate <=> cis-Aconitate + H2O (R01900, EC 4.2.1.3). Catalysed by aconitate hydratase: acnA. Alternatively: Citrate <=> Isocitrate (R01324, EC 4.2.1.3). Catalysed by aconitate hydratase: acnA.
(3) Isocitrate => 2-Oxoglutarate. Isocitrate + NADP+ <=> Oxalosuccinate + NADPH + H+ (R01899, EC 1.1.1.42). Catalysed by isocitrate dehydrogenase: icd (OE104_02170). Then: Oxalosuccinate <=> 2-Oxoglutarate + CO2 (R00268, EC 1.1.1.42). Catalysed by isocitrate dehydrogenase: icd. Alternatively: Isocitrate + NADP+ <=> 2-Oxoglutarate + CO2 + NADPH + H+ (R00267, EC 1.1.1.42). Catalysed by isocitrate dehydrogenase: icd.

Reaction sequence 8:
(1) L-Serine => O-Acetyl-L-serine. L-Serine + Acetyl-CoA <=> O-Acetyl-L-serine + CoA (R00586, EC 2.3.1.30). Catalysed by serine O-acetyltransferase: cysE (OE104_12995).
(2) O-Acetyl-L-serine + Hydrogen sulfide => L-Cysteine. O-Acetyl-L-serine + Hydrogen sulfide <=> L-Cysteine + Acetate (R00897, EC 2.5.1.47). Catalysed by cysteine synthase: cysK (OE104_13150).

Reaction sequence 9 (genes listed for only part of it):
(1) L-Methionine => S-Adenosyl-L-methionine. Orthophosphate + Diphosphate + S-Adenosyl-L-methionine <=> ATP + L-Methionine + H2O (R00177, EC 2.5.1.6). Catalysed by S-adenosylmethionine synthetase: metK (OE104_01570).
(2) S-Adenosyl-L-methionine <=> S-Adenosyl-L-homocysteine (R10404, EC 2.1.1.-). Catalysed by putative AdoMet-dependent methyltransferase: OE104_07860.
(3) S-Adenosyl-L-homocysteine => S-Ribosyl-L-homocysteine. S-Adenosyl-L-homocysteine + H2O <=> S-Ribosyl-L-homocysteine + Adenine (R00194, EC 3.2.2.9). Catalysed by adenosylhomocysteine nucleosidase: mtnN (OE104_02880), OE104_12070.
(4) S-Ribosyl-L-homocysteine => L-Homocysteine. S-Ribosyl-L-homocysteine <=> (S)-4,5-Dihydroxypentane-2,3-dione + L-Homocysteine (R01291, EC 4.4.1.21). Catalysed by S-ribosylhomocysteine lyase: OE104_06905.
(5) L-Homocysteine => L-Cystathionine. Reaction R10305.
(6) L-Cystathionine => L-Cysteine. Reaction R01001.

Reaction sequence 10 (genes listed for only part of it):
(1) D-Ribulose 5-phosphate + Formaldehyde <=> D-arabino-Hex-3-ulose 6-phosphate. Reaction R05338.
(2) D-arabino-Hex-3-ulose 6-phosphate <=> D-Fructose 6-phosphate. Reaction R05339.
(3) D-Fructose 6-phosphate <=> D-Fructose 1,6-bisphosphate. ATP + D-Fructose 6-phosphate <=> ADP + D-Fructose 1,6-bisphosphate (R00756, EC 2.7.1.11). Catalysed by 6-phosphofructokinase 1: pfkA (OE104_02145).
(4) D-Fructose 1,6-bisphosphate <=> D-Glyceraldehyde 3-phosphate. D-Fructose 1,6-bisphosphate <=> Glycerone phosphate + D-Glyceraldehyde 3-phosphate (R01068, EC 4.1.2.13). Catalysed by fructose-bisphosphate aldolase, class II: OE104_14150.

Further reactions:
  N-Succinyl-LL-2,6-diaminoheptanedioate => LL-2,6-Diaminoheptanedioate. N-Succinyl-LL-2,6-diaminoheptanedioate + H2O <=> Succinate + LL-2,6-Diaminoheptanedioate (R02734, EC 3.5.1.18). Catalysed by succinyl-diaminopimelate desuccinylase: pepV (OE104_01660).
  L-Cystathionine => L-Homocysteine. L-Cystathionine + H2O <=> L-Homocysteine + Ammonia + Pyruvate (R01286, EC 4.4.1.13). Catalysed by cysteine-S-conjugate beta-lyase: OE104_01215.
  L-Arginine => L-Ornithine + Urea. L-Arginine + H2O <=> L-Ornithine + Urea (R00551, EC 3.5.3.1). Catalysed by arginase: rocF (OE104_12580).
  3-Phospho-D-glycerate <=> 3-Phosphonooxypyruvate. 3-Phospho-D-glycerate + NAD+ <=> 3-Phosphonooxypyruvate + NADH + H+ (R01513, EC 1.1.1.95). Catalysed by D-3-phosphoglycerate dehydrogenase / 2-oxoglutarate reductase: OE104_10435.
  Chorismate <=> Prephenate (R01715, EC 5.4.99.5). Catalysed by 3-deoxy-7-phosphoheptulonate synthase / chorismate mutase: OE104_01795.
  Phenylpyruvate => L-Phenylalanine. L-Phenylalanine + 2-Oxoglutarate <=> Phenylpyruvate + L-Glutamate (R00694, EC 2.6.1.1, 2.6.1.9). Catalysed by aspartate aminotransferase: OE104_04495; histidinol-phosphate aminotransferase: hisC.
  3-(4-Hydroxyphenyl)pyruvate => L-Tyrosine. L-Tyrosine + 2-Oxoglutarate <=> 3-(4-Hydroxyphenyl)pyruvate + L-Glutamate (R00734, EC 2.6.1.1, 2.6.1.9). Catalysed by aspartate aminotransferase: OE104_04495; histidinol-phosphate aminotransferase: hisC.
  Pyruvate => Oxaloacetate. ATP + Pyruvate + HCO3- <=> ADP + Orthophosphate + Oxaloacetate (R00344, EC 6.4.1.1). Catalysed by pyruvate carboxylase: pyc (OE104_07260).
  L-Aspartate <=> Oxaloacetate. L-Aspartate + 2-Oxoglutarate <=> Oxaloacetate + L-Glutamate (R00355, EC 2.6.1.1). Catalysed by aspartate aminotransferase: OE104_04495.
  L-Aspartate => L-Asparagine. ATP + L-Aspartate + L-Glutamine + H2O <=> AMP + Diphosphate + L-Asparagine + L-Glutamate (R00578, EC 6.3.5.4). Catalysed by asparagine synthase (glutamine-hydrolysing): asnB (OE104_01200).
  L-Glutamate => L-Glutamine. ATP + L-Glutamate + Ammonia <=> ADP + Orthophosphate + L-Glutamine (R00253, EC 6.3.1.2). Catalysed by glutamine synthetase: glnA (OE104_05710).
  L-Glutamine => L-Glutamate. 2 L-Glutamate + NADP+ <=> L-Glutamine + 2-Oxoglutarate + NADPH + H+ (R00114, EC 1.4.1.13). Catalysed by glutamate synthase (NADPH) large chain: gltB (OE104_08885).
  Glycine <=> L-Serine. 5,10-Methylenetetrahydrofolate + Glycine + H2O <=> Tetrahydrofolate + L-Serine (R00945, EC 2.1.2.1). Catalysed by glycine hydroxymethyltransferase: OE104_14230.
  L-Serine => Pyruvate. L-Serine <=> Pyruvate + Ammonia (R00220, EC 4.3.1.17). Catalysed by L-serine dehydratase: sdaAB (OE104_04960), sdaAA (OE104_04965).
  O-Phospho-L-serine => L-Cysteine. O-Phospho-L-serine + Hydrogen sulfide <=> L-Cysteine + Orthophosphate (R07274, EC 2.5.1.47). Catalysed by cysteine synthase: cysK.
  L-Histidinol => L-Histidine. L-Histidinol + 2 NAD+ + H2O <=> L-Histidine + 2 NADH + 2 H+ (R01158, EC 1.1.1.23). Catalysed by histidinol dehydrogenase: hisD.

Name of this pathway: Biosynthesis of amino acids - Fervidibacillus albus
KEGG pathway faf01230
Class: Pathway map

This map presents a modular architecture of the biosynthesis pathways of twenty amino acids, which may be viewed as consisting of the core part and its extensions. The core part is the KEGG module for conversion of three-carbon compounds from glyceraldehyde-3P to pyruvate, together with the pathways around serine and glycine. This KEGG module is the most conserved one in the KEGG MODULE database and is found in almost all the completely sequenced genomes. The extensions are the pathways containing the reaction modules RM001, RM033, RM032, and RM002 for biosynthesis of branched-chain amino acids (left) and basic amino acids (bottom), and the pathways for biosynthesis of histidine and aromatic amino acids (top right). It is interesting to note that the so-called essential amino acids that cannot be synthesized in human and other organisms generally appear in these extensions. Furthermore, the bottom extension of basic amino acids appears to be most divergent containing multiple pathways for lysine biosynthesis and multiple gene sets for arginine biosynthesis.

Modules complete in this genome:
  Lysine biosynthesis, DAP aminotransferase pathway, aspartate => lysine (M00527)
  Cysteine biosynthesis, serine => cysteine (M00021)
  Shikimate pathway, phosphoenolpyruvate + erythrose-4P => chorismate (M00022)
  Histidine biosynthesis, PRPP => histidine (M00026)
  Citrate cycle, first carbon oxidation, oxaloacetate => 2-oxoglutarate (M00010)
  Glycolysis, core module involving three-carbon compounds (M00002)
  Lysine biosynthesis, acetyl-DAP pathway, aspartate => lysine (M00525)
  Pentose phosphate pathway, non-oxidative phase, fructose-6P => ribose-5P (M00007)
  Threonine biosynthesis, aspartate => homoserine => threonine (M00018)
